Carnitine shuttle (cytosolic) in Homo sapiens
Subsystem of blankName (saracardoso/Metabolic_Models), a genome-scale metabolic model of Homo sapiens. It holds 56 reactions and 3 genes.

1. MAR02591, EC 2.3.1.21
   CoA + O-acetylcarnitine => acetyl-CoA + L-carnitine  (cytosol)
   Genes: CPT1A or CPT1C or CPT1B
   Evidence: PMID 14598172, 2351134, 6361812, 8132483 Closed in the default model.

2. MAR00159, EC 2.3.1.21
   butyryl-CoA + L-carnitine <=> CoA + O-butanoylcarnitine  (cytosol)
   Genes: CPT1A or CPT1C or CPT1B
   Evidence: PMID 12133002, 4475632, 5810070

3. MAR02594, EC 2.3.1.21
   CoA + O-propanoylcarnitine <=> L-carnitine + propanoyl-CoA  (cytosol)
   Genes: CPT1A or CPT1C or CPT1B
   Evidence: PMID 12133002, 4475632, 5810070

4. MAR02605, EC 2.3.1.21
   CoA + tridecanoylcarnitine <=> L-carnitine + tridecanoyl-CoA  (cytosol)
   Genes: CPT1A or CPT1C or CPT1B

5. MAR02608, EC 2.3.1.21
   CoA + tetradecanoylcarnitine <=> L-carnitine + myristoyl-CoA  (cytosol)
   Genes: CPT1A or CPT1C or CPT1B

6. MAR02611, EC 2.3.1.21
   (9E)-tetradecenoyl-CoA + L-carnitine <=> CoA + tetradecenoylcarnitine(5)  (cytosol)
   Genes: CPT1A or CPT1C or CPT1B

7. MAR02614, EC 2.3.1.21
   (7Z)-tetradecenoyl-CoA + L-carnitine <=> CoA + tetradecenoylcarnitine(7)  (cytosol)
   Genes: CPT1A or CPT1C or CPT1B

8. MAR02620, EC 2.3.1.21
   5-tetradecenoyl-CoA + L-carnitine <=> CoA + tetradecenoylcarnitine(9)  (cytosol)
   Genes: CPT1A or CPT1C or CPT1B

9. MAR02623, EC 2.3.1.21
   CoA + pentadecanoylcarnitine <=> L-carnitine + pentadecanoyl-CoA  (cytosol)
   Genes: CPT1A or CPT1C or CPT1B

10. MAR02633, EC 2.3.1.21
   7-hexadecenoyl-CoA + L-carnitine <=> CoA + hexadecenoylcarnitine(9)  (cytosol)
   Genes: CPT1A or CPT1C or CPT1B

11. MAR02642, EC 2.3.1.21
   CoA + heptadecanoylcarnitine <=> heptadecanoyl-CoA + L-carnitine  (cytosol)
   Genes: CPT1A or CPT1C or CPT1B

12. MAR02648, EC 2.3.1.21
   (10Z)-heptadecenoyl-CoA + L-carnitine <=> CoA + heptadecenoylcarnitine(7)  (cytosol)
   Genes: CPT1A or CPT1C or CPT1B

13. MAR02651, EC 2.3.1.21
   9-heptadecenoyl-CoA + L-carnitine <=> CoA + heptadecenoylcarnitine(8)  (cytosol)
   Genes: CPT1A or CPT1C or CPT1B

14. MAR02657, EC 2.3.1.21
   (13Z)-octadecenoyl-CoA + L-carnitine <=> CoA + octadecenoylcarnitine(5)  (cytosol)
   Genes: CPT1A or CPT1C or CPT1B

15. MAR02660, EC 2.3.1.21
   CoA + octadecenoylcarnitine(7) <=> cis-vaccenoyl-CoA + L-carnitine  (cytosol)
   Genes: CPT1A or CPT1C or CPT1B

16. MAR02663, EC 2.3.1.21
   CoA + L-oleoylcarnitine <=> L-carnitine + oleoyl-CoA  (cytosol)
   Genes: CPT1A or CPT1C or CPT1B
   Evidence: PMID 1735445, 1988962, 2355017, 6361812, 7892212

17. MAR02666, EC 2.3.1.21
   (9E)-octadecenoyl-CoA + L-carnitine => (9E)-octadecenoylcarnitine + CoA  (cytosol)
   Genes: CPT1A or CPT1C or CPT1B Closed in the default model.

18. MAR02669, EC 2.3.1.21
   (7Z)-octadecenoyl-CoA + L-carnitine <=> CoA + octadecenoylcarnitine(11)  (cytosol)
   Genes: CPT1A or CPT1C or CPT1B

19. MAR02672, EC 2.3.1.21
   (6Z,9Z)-octadecadienoyl-CoA + L-carnitine => (6Z,9Z)-octadecadienoylcarnitine + CoA  (cytosol)
   Genes: CPT1A or CPT1C or CPT1B Closed in the default model.

20. MAR02675, EC 2.3.1.21
   CoA + nonadecanoylcarnitine <=> L-carnitine + nonadecanoyl-CoA  (cytosol)
   Genes: CPT1A or CPT1C or CPT1B

21. MAR02678, EC 2.3.1.21
   CoA + eicosanoylcarnitine <=> eicosanoyl-CoA + L-carnitine  (cytosol)
   Genes: CPT1A or CPT1C or CPT1B

22. MAR02681, EC 2.3.1.21
   (13Z)-eicosenoyl-CoA + L-carnitine <=> CoA + eicosenoylcarnitine(7)  (cytosol)
   Genes: CPT1A or CPT1C or CPT1B

23. MAR02684, EC 2.3.1.21
   (11Z)-eicosenoyl-CoA + L-carnitine <=> CoA + eicosenoylcarnitine(9)  (cytosol)
   Genes: CPT1A or CPT1C or CPT1B

24. MAR02687, EC 2.3.1.21
   9-eicosenoyl-CoA + L-carnitine <=> CoA + eicosenoylcarnitine(11)  (cytosol)
   Genes: CPT1A or CPT1C or CPT1B

25. MAR02690, EC 2.3.1.21
   (8Z,11Z)-eicosadienoyl-CoA + L-carnitine <=> (8Z,11Z)-eicosadienoylcarnitine + CoA  (cytosol)
   Genes: CPT1A or CPT1C or CPT1B

26. MAR02693, EC 2.3.1.21
   (5Z,8Z,11Z)-eicosatrienoyl-CoA + L-carnitine <=> (5Z,8Z,11Z)-eicosatrienoylcarnitine + CoA  (cytosol)
   Genes: CPT1A or CPT1C or CPT1B

27. MAR02699, EC 2.3.1.21
   CoA + heneicosanoylcarnitine <=> heneicosanoyl-CoA + L-carnitine  (cytosol)
   Genes: CPT1A or CPT1C or CPT1B

28. MAR02702, EC 2.3.1.21
   CoA + docosanoylcarnitine <=> docosanoyl-CoA + L-carnitine  (cytosol)
   Genes: CPT1A or CPT1C or CPT1B

29. MAR02705, EC 2.3.1.21
   (13Z)-docosenoyl-CoA + L-carnitine <=> CoA + docosenoylcarnitine  (cytosol)
   Genes: CPT1A or CPT1C or CPT1B

30. MAR02708, EC 2.3.1.21
   (11Z)-docosenoyl-CoA + L-carnitine <=> CoA + docosenoylcarnitine(11)  (cytosol)
   Genes: CPT1A or CPT1C or CPT1B

31. MAR02711, EC 2.3.1.21
   CoA + octadecatrienoylcarnitine <=> L-carnitine + linolenoyl-CoA  (cytosol)
   Genes: CPT1A or CPT1C or CPT1B

32. MAR02714, EC 2.3.1.21
   (6Z,9Z,12Z,15Z)-octadecatetraenoyl-CoA + L-carnitine <=> (6Z,9Z,12Z,15Z)-octadecatetraenoylcarnitine + CoA  (cytosol)
   Genes: CPT1A or CPT1C or CPT1B

33. MAR02717, EC 2.3.1.21
   (8Z,11Z,14Z,17Z)-eicosatetraenoyl-CoA + L-carnitine <=> (8Z,11Z,14Z,17Z)-eicosatetraenoylcarnitine + CoA  (cytosol)
   Genes: CPT1A or CPT1C or CPT1B

34. MAR02720, EC 2.3.1.21
   (5Z,8Z,11Z,14Z,17Z)-eicosapentaenoyl-CoA + L-carnitine <=> (5Z,8Z,11Z,14Z,17Z)-eicosapentaenoylcarnitine + CoA  (cytosol)
   Genes: CPT1A or CPT1C or CPT1B

35. MAR02726, EC 2.3.1.21
   (7Z,10Z,13Z,16Z,19Z)-docosapentaenoyl-CoA + L-carnitine <=> (7Z,10Z,13Z,16Z,19Z)-docosapentaenoylcarnitine + CoA  (cytosol)
   Genes: CPT1A or CPT1C or CPT1B

36. MAR02730, EC 2.3.1.21
   (4Z,7Z,10Z,13Z,16Z,19Z)-docosahexaenoyl-CoA + L-carnitine <=> CoA + docosahexaenoylcarnitine  (cytosol)
   Genes: CPT1A or CPT1C or CPT1B

37. MAR02733, EC 2.3.1.21
   (11Z,14Z,17Z)-eicosatrienoyl-CoA + L-carnitine <=> (11Z,14Z,17Z)-eicosatrienoylcarnitine + CoA  (cytosol)
   Genes: CPT1A or CPT1C or CPT1B

38. MAR02736, EC 2.3.1.21
   13,16,19-docosatrienoyl-CoA + L-carnitine <=> 13,16,19-docosatrienoylcarnitine + CoA  (cytosol)
   Genes: CPT1A or CPT1C or CPT1B

39. MAR02739, EC 2.3.1.21
   10,13,16,19-docosatetraenoyl-CoA + L-carnitine <=> 10,13,16,19-docosatetraenoylcarnitine + CoA  (cytosol)
   Genes: CPT1A or CPT1C or CPT1B

40. MAR02746, EC 2.3.1.21
   CoA + gamma-linolenoylcarnitine <=> gamma-linolenoyl-CoA + L-carnitine  (cytosol)
   Genes: CPT1A or CPT1C or CPT1B

41. MAR02752, EC 2.3.1.21
   CoA + eicosatrienoylcarnitine <=> dihomo-gamma-linolenoyl-CoA + L-carnitine  (cytosol)
   Genes: CPT1A or CPT1C or CPT1B

42. MAR02755, EC 2.3.1.21
   arachidonyl-carnitine + CoA <=> arachidonyl-CoA + L-carnitine  (cytosol)
   Genes: CPT1A or CPT1C or CPT1B
   Evidence: PMID 1735445, 1988962, 2355017, 6361812, 7892212

43. MAR02759, EC 2.3.1.21
   (7Z,10Z,13Z,16Z)-docosatetraenoyl-CoA + L-carnitine <=> CoA + ocosatetraenoylcarnitine  (cytosol)
   Genes: CPT1A or CPT1C or CPT1B

44. MAR02762, EC 2.3.1.21
   (4Z,7Z,10Z,13Z,16Z)-docosapentaenoyl-CoA + L-carnitine <=> (4Z,7Z,10Z,13Z,16Z)-docosapentaenoylcarnitine + CoA  (cytosol)
   Genes: CPT1A or CPT1C or CPT1B

45. MAR02768, EC 2.3.1.21
   (11Z,14Z)-eicosadienoyl-CoA + L-carnitine <=> CoA + eicosadienoylcarnitine  (cytosol)
   Genes: CPT1A or CPT1C or CPT1B

46. MAR02771, EC 2.3.1.21
   (13Z,16Z)-docosadienoyl-CoA + L-carnitine <=> (13Z,16Z)-docosadienoylcarnitine + CoA + H+  (cytosol)
   Genes: CPT1A or CPT1C or CPT1B

47. MAR02774, EC 2.3.1.21
   10,13,16-docosatrienoyl-CoA + L-carnitine <=> 10,13,16-docosatrienoylcarnitine + CoA  (cytosol)
   Genes: CPT1A or CPT1C or CPT1B

48. MAR02877, EC 2.3.1.21
   12,15,18,21-tetracosatetraenoyl-CoA + L-carnitine <=> 12,15,18,21-tetracosatetraenoylcarnitine + CoA  (cytosol)
   Genes: CPT1A or CPT1C or CPT1B

49. MAR03032, EC 2.3.1.21
   CoA + L-octanoylcarnitine <=> L-carnitine + octanoyl-CoA  (cytosol)
   Genes: CPT1A or CPT1C or CPT1B
   Evidence: PMID 1735445, 1988962, 2355017, 6361812, 7892212

50. MAR03521
   4(R),8-dimethyl-nonanoyl-CoA + L-carnitine <=> 4,8-dimethylnonanoylcarnitine + CoA  (cytosol)

51. MAR02599, EC 2.3.1.21
   CoA + malonyl-carnitin => L-carnitine + malonyl-CoA  (cytosol)
   Genes: CPT1A or CPT1C or CPT1B
   Evidence: PMID 1735445, 1988962, 2355017, 6361812, 7892212 Closed in the default model.

52. MAR02602, EC 2.3.1.21
   CoA + dodecanoylcarnitine => lauroyl-CoA + L-carnitine  (cytosol)
   Genes: CPT1A or CPT1C or CPT1B Closed in the default model.

53. MAR02626, EC 2.3.1.21
   CoA + L-palmitoylcarnitine => L-carnitine + palmitoyl-CoA  (cytosol)
   Genes: CPT1A or CPT1C or CPT1B
   Evidence: PMID 1735445, 1988962, 2355017, 6361812, 7892212, 14517221, 9691089, 11790793, 14711372, 11356169, 9344464 Closed in the default model.

54. MAR02636, EC 2.3.1.21
   CoA + palmitoleoyl-carnitine => L-carnitine + palmitoleoyl-CoA  (cytosol)
   Genes: CPT1A or CPT1C or CPT1B
   Evidence: PMID 1735445, 1988962, 2355017, 6361812, 7892212 Closed in the default model.

55. MAR02654, EC 2.3.1.21
   CoA + stearoylcarnitine => L-carnitine + stearoyl-CoA  (cytosol)
   Genes: CPT1A or CPT1C or CPT1B Closed in the default model.

56. MAR02742, EC 2.3.1.21
   CoA + linoleic-carnitine => L-carnitine + linoleoyl-CoA  (cytosol)
   Genes: CPT1A or CPT1C or CPT1B
   Evidence: PMID 1735445, 1988962, 2355017, 6361812, 7892212 Closed in the default model.